One subsystem of bsubtilis (hollowjellyfish0405/GEM-Analysis-gapseq-AlphaGEM-Zebrafish), a genome-scale metabolic model of an organism or community that the file does not name: 8 reactions and 6 genes.

1. ATP:acetate phosphotransferase, EC 2.7.2.1
   ATP + Acetate <=> ADP + Acetylphosphate  (cytosol)
   Genes: sp_P37877_P37877

2. Guanine aminohydrolase, EC 3.5.4.3
   H2O + H+ + Guanine => NH3 + XAN  (cytosol)
   Genes: sp_O34598_O34598

3. hypoxanthine:NAD+ oxidoreductase, EC 1.17.1.4, 1.1.1.204
   H2O + NAD + HYXN <=> H+ + NADH + XAN  (cytosol)
   Genes: sp_O32144_O32144 and sp_O32147_O32147

4. 5-Formiminotetrahydrofolate ammonia-lyase (cyclizing), EC 4.3.1.4
   2 H+ + 5-Formiminotetrahydrofolate => NH3 + 5-10-Methenyltetrahydrofolate  (cytosol)

5. 5,10-Methenyltetrahydrofolate 5-hydrolase(decyclizing), EC 3.5.4.9
   H2O + 5-10-Methenyltetrahydrofolate <=> H+ + 10-Formyltetrahydrofolate  (cytosol)
   Genes: sp_P54382_P54382

6. 10-Formyltetrahydrofolate amidohydrolase, EC 3.5.1.10
   H2O + 10-Formyltetrahydrofolate => H+ + Formate + Tetrahydrofolate  (cytosol)
   Genes: sp_O34990_O34990

7. 5-Formiminotetrahydrofolate:glycine N-formiminotransferase, EC 2.1.2.4
   Glycine + 5-Formiminotetrahydrofolate <=> Tetrahydrofolate + Formiminoglycine  (cytosol)

8. 4-aminoimidazole aminohydrolase, EC 3.5.4.8
   H2O + Aminoimidazole <=> H+ + NH3 + Imidazolone  (cytosol)

Subsystem: purine nucleobases degradation I (anaerobic)